Phosphatidylcholine Biosynthesis PC(20:1(11Z)/20:5(5Z,8Z,11Z,14Z,17Z)) (SMP0080735, PW081751)

Organism: Bos taurus
Category: Metabolic

Summary:
Phosphatidylcholines (PC) are a class of phospholipids that incorporate a phosphocholine headgroup into a diacylglycerol backbone. They are the most abundant phospholipid in eukaryotic cell membranes and has both structural and signalling roles. In eukaryotes, there exist two phosphatidylcholine biosynthesis pathways: the Kennedy pathway and the methylation pathway. The Kennedy pathway begins with the direct phosphorylation of free choline into phosphocholine followed by conversion into CDP-choline and subsequently phosphatidylcholine. It is the major synthesis route in animals. The methylation pathway involves the 3 successive methylations of phosphatidylethanolamine to form phosphatidylcholine. The first reaction of the Kennedy pathway involves the cytosol-localized enzyme choline/ethanolamine kinase catalyzing the conversion of choline into phosphocholine. Second, choline-phosphate cytidylyltransferase, localized to the endoplasmic reticulum membrane, catalyzes the conversion of phosphocholine to CDP-choline. Last, choline/ethanolaminephosphotransferase catalyzes phosphatidylcholine biosynthesis from CDP-choline. It requires either magnesium or manganese ions as cofactors. A parallel Kennedy pathway forms phosphatidylethanolamine from ethanolamine - the only difference being a different enzyme, ethanolamine-phosphate cytidylyltransferase, catalyzing the second step. Phosphatidylethanolamine is also synthesized from phosphatidylserine in the mitochondrial membrane by phosphatidylserine decarboxylase. Phosphatidylethanolamine funnels into the methylation pathway in which phosphatidylethanolamine N-methyltransferase (PEMT) then catalyzes three sequential N-methylation steps to convert phosphatidylethanolamine to phosphatidylcholine. PEMT uses S-adenosyl-L-methionine as a methyl donor.

Steps:
1. PS(20:1(11Z)/20:5(5Z,8Z,11Z,14Z,17Z)) => Carbon dioxide + PE(20:1(11Z)/20:5(5Z,8Z,11Z,14Z,17Z)); catalyst: Phosphatidylserine decarboxylase proenzyme, mitochondrial (PISD)
2. Transport: PE(20:1(11Z)/20:5(5Z,8Z,11Z,14Z,17Z)) [Mitochondrial Inner Membrane] => PE(20:1(11Z)/20:5(5Z,8Z,11Z,14Z,17Z)) [Mitochondrial membrane]
3. Transport: PE(20:1(11Z)/20:5(5Z,8Z,11Z,14Z,17Z)) [Endoplasmic Reticulum Membrane] => PE(20:1(11Z)/20:5(5Z,8Z,11Z,14Z,17Z)) [Mitochondrial membrane]
4. PE(20:1(11Z)/20:5(5Z,8Z,11Z,14Z,17Z)) + S-Adenosylmethionine => S-Adenosylhomocysteine + PE-NMe(20:1(11Z)/20:5(5Z,8Z,11Z,14Z,17Z)); catalyst: Phosphatidylethanolamine N-methyltransferase (PEMT)
5. S-Adenosylmethionine + PE-NMe(20:1(11Z)/20:5(5Z,8Z,11Z,14Z,17Z)) => S-Adenosylhomocysteine + PE-NMe2(20:1(11Z)/20:5(5Z,8Z,11Z,14Z,17Z)); catalyst: Phosphatidylethanolamine N-methyltransferase (PEMT); EC 2.1.1.71
6. PE-NMe2(20:1(11Z)/20:5(5Z,8Z,11Z,14Z,17Z)) + S-Adenosylmethionine => S-Adenosylhomocysteine + PC(20:1(11Z)/20:5(5Z,8Z,11Z,14Z,17Z)); catalyst: Phosphatidylethanolamine N-methyltransferase (PEMT); EC 2.1.1.71
7. Transport: PC(20:1(11Z)/20:5(5Z,8Z,11Z,14Z,17Z)) [Endoplasmic Reticulum Membrane] => PC(20:1(11Z)/20:5(5Z,8Z,11Z,14Z,17Z)) [Mitochondrial membrane]
8. Ethanolamine + Adenosine triphosphate => Adenosine diphosphate + Hydrogen Ion + O-Phosphoethanolamine; catalyst: Choline kinase alpha (CHKA); EC 2.7.1.82
9. Cytidine triphosphate + O-Phosphoethanolamine => CDP-Ethanolamine + Pyrophosphate; catalyst: Ethanolamine-phosphate cytidylyltransferase (PCYT2); EC 2.7.7.14
10. CDP-Ethanolamine + DG(20:1(11Z)/20:5(5Z,8Z,11Z,14Z,17Z)/0:0) => Cytidine monophosphate + PE(20:1(11Z)/20:5(5Z,8Z,11Z,14Z,17Z)); catalyst: Ethanolaminephosphotransferase 1 (SELENOI)
11. Choline + Adenosine triphosphate => Adenosine diphosphate + Phosphorylcholine; catalyst: Choline kinase alpha (CHKA)
12. Cytidine triphosphate + Phosphorylcholine => CDP-Choline + Pyrophosphate; catalyst: Ethanolamine-phosphate cytidylyltransferase (PCYT2); EC 2.7.7.15
13. DG(20:1(11Z)/20:5(5Z,8Z,11Z,14Z,17Z)/0:0) + CDP-Choline => Cytidine monophosphate + PC(20:1(11Z)/20:5(5Z,8Z,11Z,14Z,17Z)) + Hydrogen Ion; catalyst: Ethanolaminephosphotransferase 1 (SELENOI)

Proteins:
Phosphatidylethanolamine N-methyltransferase (PEMT, Q7YRH6); Phosphatidylserine decarboxylase proenzyme, mitochondrial (PISD, Q58DH2); Ethanolamine-phosphate cytidylyltransferase (PCYT2, Q5EA75); Choline kinase alpha (CHKA, F1MI39); Ethanolaminephosphotransferase 1 (SELENOI, Q17QM4)

Metabolites:
Adenosine diphosphate; Adenosine triphosphate; CDP-Choline; CDP-Ethanolamine; Carbon dioxide; Choline; Cytidine monophosphate; Cytidine triphosphate; DG(20:1(11Z)/20:5(5Z,8Z,11Z,14Z,17Z)/0:0); Ethanolamine; Hydrogen Ion; O-Phosphoethanolamine; PC(20:1(11Z)/20:5(5Z,8Z,11Z,14Z,17Z)); PE(20:1(11Z)/20:5(5Z,8Z,11Z,14Z,17Z)); PE-NMe(20:1(11Z)/20:5(5Z,8Z,11Z,14Z,17Z)); PE-NMe2(20:1(11Z)/20:5(5Z,8Z,11Z,14Z,17Z)); PS(20:1(11Z)/20:5(5Z,8Z,11Z,14Z,17Z)); Phosphorylcholine; Pyrophosphate; S-Adenosylhomocysteine; S-Adenosylmethionine